Fatty Acid Metabolism in an organism or community that the file does not name
Subsystem of SRR9220267.asm1 (Gibbons-Lab/2021_microbiome_course_data), a genome-scale metabolic model of an organism or community that the file does not name. It holds 141 reactions and 16 genes.
The model file names no subsystems; reactions are grouped by the subsystem or pathway that their identifiers have in BiGG, VMH, KEGG or MetaCyc, so a group may be only a fragment of its pathway.

- 3-Hydroxypentoyl-CoA + NADP+ -> 3 Oxopentanoyl CoA + H+ + NADPH in the cytosol. 3R 3 Hydroxypentanoyl CoA reductase, encoded by k141_107_91.
- 3 Oxopentanoyl CoA + CoA -> Acetyl-CoA + Propanoyl-CoA in the cytosol. 3 Oxopentanoyl CoA thiolase, encoded by k141_107_90.
- Acetyl-CoA + 8 H+ + 3 Malonyl CoA + 6 NADPH -> 3 CO2 + 4 CoA + 2 H2O + 6 NADP+ + Octanoate (n-C8:0) in the cytosol. Fatty acid synthase  n C80   lumped reaction (EC 2.3.1.85), encoded by k141_19_13 and k141_294_23.
- 3 H+ + Malonyl CoA + 2 NADPH + Octanoate (n-C8:0) -> CO2 + CoA + Decanoate (n-C10:0) + H2O + 2 NADP+ in the cytosol. Fatty acid synthase  n C100 (EC 2.3.1.85), encoded by k141_19_13 and k141_294_23.
- Decanoate (n-C10:0) + 3 H+ + Malonyl CoA + 2 NADPH -> CO2 + CoA + Dodecanoate (n-C12:0) + H2O + 2 NADP+ in the cytosol. Fatty acid synthase  n C120 (EC 2.3.1.85), encoded by k141_19_13 and k141_294_23.
- Dodecanoate (n-C12:0) + 3 H+ + Malonyl CoA + 2 NADPH -> CO2 + CoA + H2O + 2 NADP+ + Tetradecanoate (n-C14:0) in the cytosol. Fatty acid synthase  n C140 (EC 2.3.1.85), encoded by k141_243_54 or (k141_19_13 and k141_294_23).
- ATP + 7 CoA + 6 FAD + 6 H2O + 6 NAD+ + Tetradecanoate (n-C14:0) -> 7 Acetyl-CoA + AMP + 6 FADH2 + 6 H+ + 6 NADH + Diphosphate in the cytosol. Fatty acid oxidation (tetradecanoate), encoded by k141_45_1 and k141_81_52.
- 3 H+ + Malonyl CoA + 2 NADPH + Tetradecanoate (n-C14:0) -> CO2 + CoA + H2O + Hexadecanoate (n-C16:0) + 2 NADP+ in the cytosol. Fatty acid synthase  n C160 (EC 2.3.1.85), encoded by k141_19_13 and k141_294_23.
- ATP + 8 CoA + 7 FAD + 7 H2O + Hexadecanoate (n-C16:0) + 7 NAD+ -> 8 Acetyl-CoA + AMP + 7 FADH2 + 7 H+ + 7 NADH + Diphosphate in the cytosol. Fatty acid oxidation (n-C16:0), encoded by k141_45_1 and k141_81_52.
- 3 H+ + Hexadecanoate (n-C16:0) + Malonyl CoA + 2 NADPH -> CO2 + CoA + H2O + 2 NADP+ + Octadecanoate (n-C18:0) in the cytosol. Fatty acid synthase  n C180 (EC 2.3.1.85), encoded by k141_19_13 and k141_294_23.
- ATP + 9 CoA + 8 FAD + 8 H2O + 8 NAD+ + Octadecanoate (n-C18:0) -> 9 Acetyl-CoA + AMP + 8 FADH2 + 8 H+ + 8 NADH + Diphosphate in the cytosol. Fatty acid oxidation (octadecanoate), encoded by k141_45_1 and k141_81_52.
- 4 H+ + Hexadecanoate (n-C16:0) + Malonyl CoA + 3 NADPH + O2 -> CO2 + CoA + 3 H2O + 3 NADP+ + Octadecenoate (n-C18:1) in the cytosol. Fatty acid synthase  n C181, encoded by k141_19_13 and k141_294_23.
- ATP + 9 CoA + 7 FAD + 8 H2O + 8 NAD+ + Octadecenoate (n-C18:1) -> 9 Acetyl-CoA + AMP + 7 FADH2 + 8 H+ + 8 NADH + Diphosphate in the cytosol. FAO10, encoded by k141_45_1 and k141_81_52.
- 4 H+ + Malonyl CoA + 3 NADPH + O2 + Tetradecanoate (n-C14:0) -> CO2 + CoA + 3 H2O + Hexadecenoate (n-C16:1) + 3 NADP+ in the cytosol. Fatty acid synthase  n C161, encoded by k141_19_13 and k141_294_23.
- ATP + 8 CoA + 6 FAD + 7 H2O + Hexadecenoate (n-C16:1) + 7 NAD+ -> 8 Acetyl-CoA + AMP + 6 FADH2 + 7 H+ + 7 NADH + Diphosphate in the cytosol. FAO11, encoded by k141_45_1 and k141_81_52.
- ATP + CoA + Dodecanoate (n-C12:0) -> AMP + Dodecanoyl-CoA (n-C12:0CoA) + Diphosphate in the cytosol. Long-Chain-Fatty-Acid Coenzyme A Ligase, encoded by k141_106_112 or k141_129_3 or k141_19_18 or k141_219_22.
- FAD + Octadecenoyl-CoA (n-C18:1CoA) <-> FADH2 + Trans cis octadeca 2 9 dienoyl CoA in the cytosol. Acyl CoA dehydrogenase  acyl CoA dehydrogenase  oleicyl CoA   C181d9, encoded by k141_240_80.
- S 3 hydroxy 9Z octadecenyl CoA <-> H2O + Trans cis octadeca 2 9 dienoyl CoA in the cytosol. 3 hydroxyacyl CoA dehydratase  3 hydroxy  9Z  octadecenyl CoA, encoded by k141_107_91 or k141_302_75.
- 3 hydroxy 11Z octadecenyl CoA <-> H2O + Trans cis octadeca 2 11 dienoyl CoA in the cytosol. 3 hydroxyacyl CoA dehydratase  3 hydroxy  11Z  octadecenyl CoA, encoded by k141_107_91 or k141_302_75.
- FAD + Vaccenyl coenzyme A <-> FADH2 + Trans cis octadeca 2 11 dienoyl CoA in the cytosol. Acyl CoA dehydrogenase  vaccenyl CoA, encoded by k141_240_80.
- S 3 hydroxy 9Z hexadecenyl CoA <-> H2O + (E)-hexadec-2-enoyl-CoA in the cytosol. 3 hydroxyacyl CoA dehydratase  3 hydroxy  9Z  hexadecenyl CoA, encoded by k141_107_91 or k141_302_75.
- FAD + Hexadecenoyl-CoA (n-C16:1CoA) <-> FADH2 + (E)-hexadec-2-enoyl-CoA in the cytosol. Acyl CoA dehydrogenase  cis hexadec 9 enoyl CoA, encoded by k141_240_80.
- S 3 hydroxy 7Z tetradecenyl CoA <-> H2O + Trans cis tetradeca 2 7 dienoyl CoA in the cytosol. 3 hydroxyacyl CoA dehydratase  3 hydroxy  7Z  tetradecenyl CoA, encoded by k141_107_91 or k141_302_75.
- FAD + Tetradecenoyl-CoA (n-C14:1CoA) <-> FADH2 + Trans cis tetradeca 2 7 dienoyl CoA in the cytosol. Acyl CoA dehydrogenase  cis tetradec 7 enoyl CoA, encoded by k141_240_80.
- S 3 hydroxy 5Z dodedecenyl CoA <-> Trans cis dodedeca 2 5 dienoyl CoA + H2O in the cytosol. 3 hydroxyacyl CoA dehydratase  3 hydroxy  5Z  dodedecenyl CoA, encoded by k141_107_91 or k141_302_75.
- Cis dodedec 5 enoyl CoA + FAD + H+ <-> Trans cis dodedeca 2 5 dienoyl CoA + FADH2 in the cytosol. Acyl CoA dehydrogenase  cis dodedec 5 enoyl CoA  C121d5, encoded by k141_240_80.
- S 3 hydroxy 7Z hexadecenyl CoA <-> H2O + Trans cis hexadeca 2 7 dienoyl CoA in the cytosol. 3 hydroxyacyl CoA dehydratase  3 hydroxy  7Z  hexadecenyl CoA, encoded by k141_107_91 or k141_302_75.
- FAD + Cis hexadec 7 enoyl CoA <-> FADH2 + Trans cis hexadeca 2 7 dienoyl CoA in the cytosol. Acyl CoA dehydrogenase  cis hexadec 7 enoyl CoA, encoded by k141_240_80.
- 3-hydroxy-(5Z)-dodecenoyl-CoA <-> H2O + Trans cis tetradeca 2 5 dienoyl CoA in the cytosol. 3 hydroxyacyl CoA dehydratase  3 hydroxy  5Z  tetradecenyl CoA, encoded by k141_107_91 or k141_302_75.
- FAD + Cis tetradec 5 enoyl CoATetradecenoyl CoA n C141d5CoA <-> FADH2 + Trans cis tetradeca 2 5 dienoyl CoA in the cytosol. Acyl CoA dehydrogenase  cis tetradec 5 enoyl CoA, encoded by k141_240_80.
- S 3 hydroxy 6Z octadecenyl CoA <-> H2O + Trans cis octadeca 2 6 dienoyl CoA in the cytosol. 3 hydroxyacyl CoA dehydratase  3 hydroxy  6Z  octadecenyl CoA, encoded by k141_107_91 or k141_302_75.
- FAD + Petroselenic coenzyme A + 2 H+ <-> FADH2 + Trans cis octadeca 2 6 dienoyl CoA in the cytosol. Acyl CoA dehydrogenase  petroselenyl CoA, encoded by k141_240_80.
- S 3 hydroxy 4Z hexadecenyl CoA <-> H2O + Trans cis hexadeca 2 4 dienoyl CoA in the cytosol. 3 hydroxyacyl CoA dehydratase  3 hydroxy  4Z  hexadecenyl CoA, encoded by k141_107_91 or k141_302_75.
- FAD + Cis hexadec 4 enoyl CoA + H+ <-> FADH2 + Trans cis hexadeca 2 4 dienoyl CoA in the cytosol. Acyl CoA dehydrogenase  cis hexadec 4 enoyl CoA, encoded by k141_240_80.
- S 3 hydroxy 9Z 12Z octadecedienyl CoA <-> H2O + Trans cis cis octadeca 2 9 12 trienoyl CoA in the cytosol. 3 hydroxyacyl CoA dehydratase  3 hydroxy  9Z 12Z  octadec dienyl CoA, encoded by k141_107_91 or k141_302_75.
- FAD + Linoleic coenzyme A <-> FADH2 + Trans cis cis octadeca 2 9 12 trienoyl CoA + 2 H+ in the cytosol. Acyl CoA dehydrogenase  linoleic coenzyme A, encoded by k141_240_80.
- 3-hydroxy-(7Z,10Z)-hexadecadienoyl-CoA <-> H2O + Trans cis cis hexadeca 2 7 10 trienoyl CoA in the cytosol. 3 hydroxyacyl CoA dehydratase  3 hydroxy  7Z 10Z  hexadec dienyl CoA, encoded by k141_107_91 or k141_302_75.
- FAD + Cis cis hexadec 7 10 dienoyl CoA <-> FADH2 + Trans cis cis hexadeca 2 7 10 trienoyl CoA in the cytosol. Acyl CoA dehydrogenase  cis cis hexadec 7 10 dienoyl CoA, encoded by k141_240_80.
- S 3 hydroxy 5Z 8Z tetradecedienyl CoA <-> H2O + Trans cis cis tetradec 2 5 8 trienoyl CoA in the cytosol. 3 hydroxyacyl CoA dehydratase  3 hydroxy  5Z 8Z  tetradec dienyl CoA, encoded by k141_107_91 or k141_302_75.
- FAD + Cis cis tetradec 5 8 dienoyl CoA <-> FADH2 + Trans cis cis tetradec 2 5 8 trienoyl CoA in the cytosol. Acyl CoA dehydrogenase  cis cis tetradec 5 8 dienoyl CoA, encoded by k141_240_80.
- S 3 hydroxy 6Z dodedecenyl CoA <-> Trans cis dodedec 2 6 dienoyl CoA + H2O in the cytosol. 3 hydroxyacyl CoA dehydratase  3 hydroxy  6Z  dodedecenyl CoA, encoded by k141_107_91 or k141_302_75.
- 3 Hydroxy 4Z decenoyl CoA <-> 2 trans 4 cis decadienoyl CoA + H2O in the cytosol. 3 hydroxyacyl CoA dehydratase  3 hydroxy  4Z  decenyl CoA, encoded by k141_107_91 or k141_302_75.
- 2 trans 4 cis decadienoyl CoA + H+ + NADPH -> Trans-Dec-2-enoyl-CoA + NADP+ in the cytosol. 2 4 dienoyl CoA reductase, encoded by k141_238_16.
- 4 cis decenoyl CoA + FAD + 2 H+ <-> 2 trans 4 cis decadienoyl CoA + FADH2 in the cytosol. Acyl CoA dehydrogenase  4 cis decenoyl CoA, encoded by k141_240_80.
- ATP + CoA + Tetradecenoate (n-C14:1) -> AMP + Diphosphate + Tetradecenoyl-CoA (n-C14:1CoA) in the cytosol. Fatty acid  CoA ligase  tetradecenoate (EC 6.2.1.3), encoded by k141_106_112 or k141_129_3 or k141_19_18 or k141_219_22.
- ATP [cytosol] + CoA [cytosol] + H+ [periplasm] + Vaccenic acid [periplasm] -> AMP [cytosol] + H+ [cytosol] + Diphosphate [cytosol] + Vaccenyl coenzyme A [cytosol]. Fatty acid CoA ligase  octadecenoate transport via vectoral Co A coupling, encoded by k141_106_112.
- H2O + Vaccenyl coenzyme A -> CoA + H+ + Vaccenic acid in the cytosol. Palmitoyl Coenzyme A Hydrolase, encoded by k141_260_9.
- ATP [cytosol] + CoA [cytosol] + H+ [periplasm] + Petroselaidic acid [periplasm] -> AMP [cytosol] + H+ [cytosol] + Diphosphate [cytosol] + Petroselenic coenzyme A [cytosol]. Fatty acid CoA ligase  petroselenic acid transport via vectoral Co A coupling, encoded by k141_106_112.
- ATP [cytosol] + CoA [cytosol] + H+ [periplasm] + Linoleic acid (all cis C18:2) n-6 [periplasm] -> AMP [cytosol] + H+ [cytosol] + Linoleic coenzyme A [cytosol] + Diphosphate [cytosol]. Fatty acid CoA ligase  linoleic acid transport via vectoral Co A coupling, encoded by k141_106_112.
- H2O + Linoleic coenzyme A -> CoA + H+ + Linoleic acid (all cis C18:2) n-6 in the cytosol. Linoleoyl-CoA hydrolase (18:2(9Z,12Z)) (EC 3.1.2.2), encoded by k141_260_9.
- ATP + CoA + Hexanoate (n-C6:0) -> AMP + Hexanoyl-CoA (n-C6:0CoA) + Diphosphate in the cytosol. Fatty acid  CoA ligase  hexanoate, encoded by k141_106_112.
- ATP [cytosol] + CoA [cytosol] + H+ [periplasm] + Heptanoate [periplasm] -> AMP [cytosol] + H+ [cytosol] + Heptanoyl-COA [cytosol] + Diphosphate [cytosol]. Fatty acid  CoA ligase  heptanoate transport via vectoral Co A coupling, encoded by k141_106_112.
- FAD + Heptanoyl-COA + 2 H+ <-> FADH2 + Hep 2 enoyl CoA in the cytosol. Acyl CoA dehydrogenase  heptanoyl CoA, encoded by k141_240_80.
- H2O + Hep 2 enoyl CoA <-> 3 Hydroxyheptanoyl CoA in the cytosol. 3 hydroxyacyl CoA dehydratase  3 hydroxyheptanoyl CoA, encoded by k141_107_91 or k141_302_75.
- 3 Hydroxyheptanoyl CoA + NAD+ -> 3 oxoheptanoyl CoA + H+ + NADH in the cytosol. 3 hydroxyacyl CoA dehydrogenase   3 oxoheptaryl CoA, encoded by k141_107_91.
- 3 oxoheptanoyl CoA + CoA -> Acetyl-CoA + Pentanoyl-CoA in the cytosol. Acetyl CoA C acyltransferase  3 oxoheptaryl CoA, encoded by k141_107_90 or k141_153_34.
- H2O + Pentanoyl-CoA -> CoA + H+ + Pentanoate in the cytosol. Fatty acid CoA thioesterase  pentanoate, encoded by k141_260_9.
- ATP + CoA + Pentanoate -> AMP + Diphosphate + Pentanoyl-CoA in the cytosol. Fatty acid  CoA ligase  pentanoate, encoded by k141_106_112.
- H2O + Heptanoyl-COA -> CoA + H+ + Heptanoate in the cytosol. Fatty acid CoA thioesterase  heptanoate, encoded by k141_260_9.
- ATP + CoA + Heptanoate -> AMP + Heptanoyl-COA + Diphosphate in the cytosol. Acyl-CoA synthetase (7:0), encoded by k141_106_112.
- ATP [cytosol] + CoA [cytosol] + H+ [periplasm] + Nonanoate [periplasm] -> AMP [cytosol] + H+ [cytosol] + Nonanoyl CoA [cytosol] + Diphosphate [cytosol]. Fatty acid  CoA ligase  nonanoic acid transport via vectoral Co A coupling, encoded by k141_106_112.
- FAD + Nonanoyl CoA <-> FADH2 + Nona 2 enoyl CoA + 2 H+ in the cytosol. Acyl CoA dehydrogenase  nonanoyl CoA, encoded by k141_240_80.
- H2O + Nona 2 enoyl CoA <-> 3 Hydroxynonanoyl CoA in the cytosol. 3 hydroxyacyl CoA dehydratase  3 hydroxynonanoyl CoA, encoded by k141_107_91 or k141_302_75.
- 3 Hydroxynonanoyl CoA + NAD+ -> 3 Oxononanoyl CoA + H+ + NADH in the cytosol. 3 hydroxyacyl CoA dehydrogenase  3 oxononaryl CoA, encoded by k141_107_91.
- 3 Oxononanoyl CoA + CoA -> Acetyl-CoA + Heptanoyl-COA in the cytosol. Acetyl CoA C acyltransferase  3 oxononaryl CoA, encoded by k141_107_90 or k141_153_34.
- H2O + Nonanoyl CoA -> CoA + H+ + Nonanoate in the cytosol. Fatty acid CoA thioesterase  nonanoate, encoded by k141_260_9.
- ATP + CoA + Nonanoate -> AMP + Nonanoyl CoA + Diphosphate in the cytosol. Fatty acid  CoA ligase  nonanoic acid, encoded by k141_106_112.
- ATP [cytosol] + CoA [cytosol] + H+ [periplasm] + 10 Phenyldecanoic acid [periplasm] -> AMP [cytosol] + H+ [cytosol] + Phenyl Decanoyl CoA Phe C100CoA [cytosol] + Diphosphate [cytosol]. Fatty acid  CoA ligase  Phenyl decanoate transport via vectoral Co A coupling, encoded by k141_106_112.
- FAD + Phenyl Decanoyl CoA Phe C100CoA + 2 H+ <-> FADH2 + Phenyl deca 2 enoyl CoA in the cytosol. Acyl CoA dehydrogenase  Phenyldecanoyl CoA, encoded by k141_240_80.
- H2O + Phenyl deca 2 enoyl CoA <-> 3 Hydroxyphenyldecanoyl CoA in the cytosol. 3 hydroxyacyl CoA dehydratase  3 hydroxyphenyldecanoyl CoA, encoded by k141_107_91 or k141_302_75.
- 3 Hydroxyphenyldecanoyl CoA + NAD+ -> 3 Oxophenyldecanoyl CoA + H+ + NADH in the cytosol. 3 hydroxyacyl CoA dehydrogenase  3 oxophenydecanoyl CoA, encoded by k141_107_91.
- 3 Oxophenyldecanoyl CoA + CoA -> Acetyl-CoA + Phenyl Octanoyl CoA Phe C80CoA in the cytosol. Acetyl CoA C acyltransferase  3 oxophenyldecanoyl CoA, encoded by k141_107_90.
- FAD + Phenyl Octanoyl CoA Phe C80CoA + 2 H+ <-> FADH2 + Phenyl octa 2 enoyl CoA in the cytosol. Acyl CoA dehydrogenase  Phenyloctanoyl CoA, encoded by k141_240_80.
- H2O + Phenyl octa 2 enoyl CoA <-> 3 Hydroxyphenyloctanoyl CoA in the cytosol. 3 hydroxyacyl CoA dehydratase  3 hydroxyphenyloctanoyl CoA, encoded by k141_107_91 or k141_302_75.
- 3 Hydroxyphenyloctanoyl CoA + NAD+ -> 3 Oxophenyloctanoyl CoA + H+ + NADH in the cytosol. 3 hydroxyacyl CoA dehydrogenase  3 oxophenyoctanoyl CoA, encoded by k141_107_91.
- 3 Oxophenyloctanoyl CoA + CoA -> Acetyl-CoA + Phenyl Hexanoyl CoA Phe C160CoA in the cytosol. Acetyl CoA C acyltransferase  3 oxophenyloctanoyl CoA, encoded by k141_107_90.
- FAD + Phenyl Hexanoyl CoA Phe C160CoA + 2 H+ <-> FADH2 + Phenyl hexa 2 enoyl CoA in the cytosol. Acyl CoA dehydrogenase  Phenylhexanoyl CoA, encoded by k141_240_80.
- H2O + Phenyl hexa 2 enoyl CoA <-> 3 Hydroxyphenylhexanoyl CoA in the cytosol. 3 hydroxyacyl CoA dehydratase  3 hydroxyphenylhexanoyl CoA, encoded by k141_107_91 or k141_302_75.
- 3 Hydroxyphenylhexanoyl CoA + NAD+ -> 3 Oxophenylhexanoyl CoA + H+ + NADH in the cytosol. 3 hydroxyacyl CoA dehydrogenase  3 oxophenyhexanoyl CoA, encoded by k141_107_91.
- 3 Oxophenylhexanoyl CoA + CoA -> Acetyl-CoA + 4 Phenyl butyryl CoA Phe C4CoA in the cytosol. Acetyl CoA C acyltransferase  3 oxophenylhexanoyl CoA, encoded by k141_107_90.
- FAD + 4 Phenyl butyryl CoA Phe C4CoA + 2 H+ <-> FADH2 + 4 Phenyl but 2 enoyl CoA in the cytosol. Acyl CoA dehydrogenase  Phenylbutyryl CoA, encoded by k141_240_80.
- H2O + 4 Phenyl but 2 enoyl CoA <-> 3 Hydroxyphenylbutanoyl CoA in the cytosol. 3 hydroxyacyl CoA dehydratase  3 hydroxyphenylbutyryl CoA, encoded by k141_107_91 or k141_302_75.
- 3 Hydroxyphenylbutanoyl CoA + NAD+ -> 3 Oxophenylbutanoyl CoA + H+ + NADH in the cytosol. 3 hydroxyacyl CoA dehydrogenase  3 oxophenybutyryl CoA, encoded by k141_107_91.
- 3 Oxophenylbutanoyl CoA + CoA -> Acetyl-CoA + Phenylacetyl-CoA in the cytosol. Acetyl CoA C acyltransferase  3 oxophenylbutyryl CoA, encoded by k141_107_90.
- ATP [cytosol] + CoA [cytosol] + H+ [periplasm] + 5 phenylvaleric acid [periplasm] -> AMP [cytosol] + H+ [cytosol] + Diphosphate [cytosol] + Phenyl Pentanoyl CoA Phe C50CoA [cytosol]. Fatty acid  CoA ligase  Phenyl pentanoate transport via vectoral Co A coupling, encoded by k141_106_112.
- FAD + Phenyl Pentanoyl CoA Phe C50CoA + 2 H+ <-> FADH2 + Phenyl pent 2 enoyl CoA in the cytosol. Acyl CoA dehydrogenase  Phenylpentanoyl CoA, encoded by k141_240_80.
- H2O + Phenyl pent 2 enoyl CoA <-> 3 Hydroxyphenylpentanoyl CoA in the cytosol. 3 hydroxyacyl CoA dehydratase  3 hydroxyphenylpentanoyl CoA, encoded by k141_107_91 or k141_302_75.
- 3 Hydroxyphenylpentanoyl CoA + NAD+ -> 3 Oxophenylpentanoyl CoA + H+ + NADH in the cytosol. 3 hydroxyacyl CoA dehydrogenase  3 oxophenypentanoyl CoA, encoded by k141_107_91.
- 3 Oxophenylpentanoyl CoA + CoA -> Acetyl-CoA + 3 Phenyl propionyl CoA Phe C30 CoA in the cytosol. Acetyl CoA C acyltransferase  3 oxophenylpentaoyl CoA, encoded by k141_107_90.
- FAD + 3 Phenyl propionyl CoA Phe C30 CoA + 2 H+ <-> Cinnamoyl CoA + FADH2 in the cytosol. Acyl CoA dehydrogenase  Phenylpropionyl CoA, encoded by k141_240_80.
- Cinnamoyl CoA + H2O -> Trans-Cinnamate + CoA + H+ in the cytosol. Cinnamoyl CoA Hydrolase, no gene assigned.
- ATP [cytosol] + CoA [cytosol] + H+ [periplasm] + 6 Phenylhexanoic acid [periplasm] -> AMP [cytosol] + H+ [cytosol] + Phenyl Hexanoyl CoA Phe C160CoA [cytosol] + Diphosphate [cytosol]. Fatty acid  CoA ligase  Phenyl hexanoate transport via vectoral Co A coupling, encoded by k141_106_112.
- ATP [cytosol] + CoA [cytosol] + H+ [periplasm] + 7 Phenylheptanoic acid [periplasm] -> AMP [cytosol] + H+ [cytosol] + Phenyl Heptanoyl CoA Phe C70CoA [cytosol] + Diphosphate [cytosol]. Fatty acid  CoA ligase  Phenyl heptanoate transport via vectoral Co A coupling, encoded by k141_106_112.
- FAD + Phenyl Heptanoyl CoA Phe C70CoA + 2 H+ <-> FADH2 + Phenyl hepta 2 enoyl CoA in the cytosol. Acyl CoA dehydrogenase  Phenylheptanoyl CoA, encoded by k141_240_80.
- H2O + Phenyl hepta 2 enoyl CoA <-> 3 Hydroxyphenylheptanoyl CoA in the cytosol. 3 hydroxyacyl CoA dehydratase  3 hydroxyphenylheptanoyl CoA, encoded by k141_107_91 or k141_302_75.
- 3 Hydroxyphenylheptanoyl CoA + NAD+ -> 3 Oxophenylheptanoyl CoA + H+ + NADH in the cytosol. 3 hydroxyacyl CoA dehydrogenase  3 oxophenyheptanoyl CoA, encoded by k141_107_91.
- 3 Oxophenylheptanoyl CoA + CoA -> Acetyl-CoA + Phenyl Pentanoyl CoA Phe C50CoA in the cytosol. Acetyl CoA C acyltransferase  3 oxophenylheptanoyl CoA, encoded by k141_107_90.
- ATP [cytosol] + CoA [cytosol] + H+ [periplasm] + 8 Phenyloctanoic acid [periplasm] -> AMP [cytosol] + H+ [cytosol] + Phenyl Octanoyl CoA Phe C80CoA [cytosol] + Diphosphate [cytosol]. Fatty acid  CoA ligase  Phenyl octanoate transport via vectoral Co A coupling, encoded by k141_106_112.
- ATP [cytosol] + CoA [cytosol] + H+ [periplasm] + 9 Phenylnonanoic acid [periplasm] -> AMP [cytosol] + H+ [cytosol] + Phenyl nonanoyl CoA Phe C90CoA [cytosol] + Diphosphate [cytosol]. Fatty acid  CoA ligase  Phenyl nonanoate transport via vectoral Co A coupling, encoded by k141_106_112.
- FAD + Phenyl nonanoyl CoA Phe C90CoA + 2 H+ <-> FADH2 + Phenyl nona 2 enoyl CoA in the cytosol. Acyl CoA dehydrogenase  Phenylnonanoyl CoA, encoded by k141_240_80.
- H2O + Phenyl nona 2 enoyl CoA <-> 3 Hydroxyphenylnonanoyl CoA in the cytosol. 3 hydroxyacyl CoA dehydratase  3 hydroxyphenylnonanoyl CoA, encoded by k141_107_91 or k141_302_75.
- 3 Hydroxyphenylnonanoyl CoA + NAD+ -> 3 Oxophenylnonanoyl CoA + H+ + NADH in the cytosol. 3 hydroxyacyl CoA dehydrogenase  3 oxophenynonanoyl CoA, encoded by k141_107_91.
- 3 Oxophenylnonanoyl CoA + CoA -> Acetyl-CoA + Phenyl Heptanoyl CoA Phe C70CoA in the cytosol. Acetyl CoA C acyltransferase  3 oxophenylnonanoyl CoA, encoded by k141_107_90.
- 6 acetylthiohexanoic acid [periplasm] + ATP [cytosol] + CoA [cytosol] + H+ [periplasm] -> 6 Acetylthiohexanoyl CoA [cytosol] + AMP [cytosol] + H+ [cytosol] + Diphosphate [cytosol]. Fatty acid  CoA ligase  6 acetylthiohexanoate transport via vectoral Co A coupling, encoded by k141_106_112.
- 6 Acetylthiohexanoyl CoA + FAD + 2 H+ <-> 6 acetylthiohex 2 enoyl CoA + FADH2 in the cytosol. Acyl CoA dehydrogenase  6 acetylthiohexanoyl CoA, encoded by k141_240_80.
- 6 acetylthiohex 2 enoyl CoA + H2O <-> 3 Hydroxy 6 acetylthiohexanoyl CoA in the cytosol. 3 hydroxyacyl CoA dehydratase  3 hydroxy 6 acetylthiohexanoyl CoA, encoded by k141_107_91 or k141_302_75.
- 3 Hydroxy 6 acetylthiohexanoyl CoA + NAD+ -> 3 Oxo 6 acetylthiohexanoyl CoA + H+ + NADH in the cytosol. 3 hydroxyacyl CoA dehydrogenase  3 oxo 6acetylthiohexanoyl CoA, encoded by k141_107_91.
- 3 Oxo 6 acetylthiohexanoyl CoA + CoA -> 4 Acetylthiobutanoyl CoA + Acetyl-CoA in the cytosol. Acetyl CoA C acyltransferase  3 oxo 6 acetylthiohexanoyl CoA, encoded by k141_107_90 or k141_153_34.
- 4 Acetylthiobutanoyl CoA + FAD + 2 H+ <-> 4 acetylthiobut 2 enoyl CoA + FADH2 in the cytosol. Acyl CoA dehydrogenase  4 acetylthiobutanoyl CoA, encoded by k141_240_80.
- 4 acetylthiobut 2 enoyl CoA + H2O <-> 3 Hydroxy 4 acetylthiobutanyl CoA in the cytosol. 3 hydroxyacyl CoA dehydratase  3 hydroxy 4 acetylthiobutanoyl CoA, encoded by k141_107_91 or k141_302_75.
- 3 hydroxy 11Z octadecenyl CoA + NAD+ -> 3 oxo 11Z octadecenyl CoA + H+ + NADH in the cytosol. 3 hydroxyacyl CoA dehydrogenase  3 oxo  11Z  octadecenyl CoA, encoded by k141_107_91.
- 3 oxo 11Z octadecenyl CoA + CoA -> Acetyl-CoA + Hexadecenoyl-CoA (n-C16:1CoA) in the cytosol. Acetyl CoA C acyltransferase  cis hexadec 9 enoyl CoA, encoded by k141_107_90 or k141_153_34.
- S 3 hydroxy 9Z hexadecenyl CoA + NAD+ -> 3 oxo 9Z hexadecenyl CoA + H+ + NADH in the cytosol. 3 hydroxyacyl CoA dehydrogenase  3 oxo  9Z  hexadecenyl CoA, encoded by k141_107_91.
- 3 oxo 9Z hexadecenyl CoA + CoA -> Acetyl-CoA + Tetradecenoyl-CoA (n-C14:1CoA) in the cytosol. Acetyl CoA C acyltransferase  cis tetradec 7 enoyl CoA, encoded by k141_107_90 or k141_153_34.
- S 3 hydroxy 7Z tetradecenyl CoA + NAD+ -> 3 oxo 7Z tetradecenyl CoA + H+ + NADH in the cytosol. 3 hydroxyacyl CoA dehydrogenase  3 oxo  7Z  tetradecenyl CoA, encoded by k141_107_91.
- 3 oxo 7Z tetradecenyl CoA + CoA -> Acetyl-CoA + Cis dodedec 5 enoyl CoA in the cytosol. Acetyl CoA C acyltransferase  cis dodedec 5 enoyl CoA  C121d5, encoded by k141_107_90 or k141_153_34.
- S 3 hydroxy 5Z dodedecenyl CoA + NAD+ -> 3 oxo 5Z dodedecenyl CoA + H+ + NADH in the cytosol. 3 hydroxyacyl CoA dehydrogenase  3 oxo  5Z  dodedecenyl CoA, encoded by k141_107_91.
- 3 oxo 5Z dodedecenyl CoA + CoA -> Acetyl-CoA + 1-decanoyl-CoA in the cytosol. Acetyl CoA C acyltransferase  cis dec 3 enoyl CoA  C101d3, encoded by k141_107_90 or k141_153_34.
- 1-decanoyl-CoA -> Trans-Dec-2-enoyl-CoA + H+ in the cytosol. Decenyl coa cis trans isomerization  cis dec 3 enoyl CoA, encoded by k141_107_91.
- S 3 hydroxy 9Z octadecenyl CoA + NAD+ -> 3 oxo 9Z octadecenyl CoA + H+ + NADH in the cytosol. 3 hydroxyacyl CoA dehydrogenase  3 oxo  9Z  octadecenyl CoA, encoded by k141_107_91.
- 3 oxo 9Z octadecenyl CoA + CoA -> Acetyl-CoA + Cis hexadec 7 enoyl CoA in the cytosol. Acetyl CoA C acyltransferase  cis hexadec 7 enoyl CoA, encoded by k141_107_90 or k141_153_34.
- S 3 hydroxy 7Z hexadecenyl CoA + NAD+ -> 3 oxo 7Z hexadecenyl CoA + H+ + NADH in the cytosol. 3 hydroxyacyl CoA dehydrogenase  3 oxo  7Z  hexadecenyl CoA, encoded by k141_107_91.
- 3 oxo 7Z hexadecenyl CoA + CoA -> Acetyl-CoA + Cis tetradec 5 enoyl CoATetradecenoyl CoA n C141d5CoA in the cytosol. Acetyl CoA C acyltransferase  cis tetradec 5 enoyl CoA, encoded by k141_107_90 or k141_153_34.
- 3-hydroxy-(5Z)-dodecenoyl-CoA + NAD+ -> 3 oxo 5Z tetradecenyl CoA + H+ + NADH in the cytosol. 3 hydroxyacyl CoA dehydrogenase  3 oxo  5Z  tetradecenyl CoA, encoded by k141_107_91.
- 3 oxo 5Z tetradecenyl CoA + CoA -> Acetyl-CoA + Cis dodedec 3 enoyl CoAdodedecenoyl CoA n C121d3CoA in the cytosol. Acetyl CoA C acyltransferase  cis dodedec 3 enoyl CoA  C121d3, encoded by k141_107_90 or k141_153_34.
- Cis dodedec 3 enoyl CoAdodedecenoyl CoA n C121d3CoA -> Trans-Dodec-2-enoyl-CoA in the cytosol. Dodecenyl coa cis trans isomerization  cis dodec 3 enoyl CoA, encoded by k141_107_91.
- S 3 hydroxy 6Z octadecenyl CoA + NAD+ -> 3 oxo 6Z octadecenyl CoA + H+ + NADH in the cytosol. 3 hydroxyacyl CoA dehydrogenase  3 oxo  6Z  octadecenyl CoA, encoded by k141_107_91.
- 3 oxo 6Z octadecenyl CoA + CoA -> Acetyl-CoA + Cis hexadec 4 enoyl CoA in the cytosol. Acetyl CoA C acyltransferase  cis hexadec 4 enoyl CoA, encoded by k141_107_90 or k141_153_34.
- S 3 hydroxy 4Z hexadecenyl CoA + NAD+ -> 3 oxo 4Z hexadecenyl CoA + H+ + NADH in the cytosol. 3 hydroxyacyl CoA dehydrogenase  3 oxo  4Z  hexadecenyl CoA, encoded by k141_107_91.
- 3 oxo 4Z hexadecenyl CoA + CoA -> Acetyl-CoA + Cis tetradec 2 enoyl CoATetradecenoyl CoA n C141 2Z CoA in the cytosol. Acetyl CoA C acyltransferase  cis tetradec 2 enoyl CoA, encoded by k141_107_90 or k141_153_34.
- Cis tetradec 2 enoyl CoATetradecenoyl CoA n C141 2Z CoA <-> Trans-Tetradec-2-enoyl-CoA in the cytosol. Cis trans enoyl CoA isomerase  cis tetradec 2 enoyl CoA, no gene assigned.
- S 3 hydroxy 9Z 12Z octadecedienyl CoA + NAD+ -> 3 oxo 9Z 12Z octadec dienyl CoA + H+ + NADH in the cytosol. 3 hydroxyacyl CoA dehydrogenase  3 oxo  9Z 12Z  octadec dienyl CoA, encoded by k141_107_91.
- 3 oxo 9Z 12Z octadec dienyl CoA + CoA -> Acetyl-CoA + Cis cis hexadec 7 10 dienoyl CoA in the cytosol. Acetyl CoA C acyltransferase  cis cis hexadec 7 10 dienoyl CoA, encoded by k141_107_90 or k141_153_34.
- 3-hydroxy-(7Z,10Z)-hexadecadienoyl-CoA + NAD+ -> 3-oxo-(7Z,10Z)-hexadecadienoyl-CoA + H+ + NADH in the cytosol. 3 hydroxyacyl CoA dehydrogenase  3 oxo  7Z 10Z  hexadec dienyl CoA, encoded by k141_107_91.
- 3-oxo-(7Z,10Z)-hexadecadienoyl-CoA + CoA -> Acetyl-CoA + Cis cis tetradec 5 8 dienoyl CoA in the cytosol. Acetyl CoA C acyltransferase  cis cis tetradec 5 8 dienoyl CoA, encoded by k141_107_90 or k141_153_34.
- S 3 hydroxy 5Z 8Z tetradecedienyl CoA + NAD+ -> 3 oxo 5Z 8Z tetradec dienyl CoA + H+ + NADH in the cytosol. 3 hydroxyacyl CoA dehydrogenase  3 oxo  5Z 8Z  tetradec dienyl CoA, encoded by k141_107_91.
- 3 oxo 5Z 8Z tetradec dienyl CoA + CoA -> Acetyl-CoA + Cis cis dodedec 3 6 dienoyl CoA in the cytosol. Acetyl CoA C acyltransferase  cis cis dodedec 3 6 dienoyl CoA, encoded by k141_107_90 or k141_153_34.
- Cis cis dodedec 3 6 dienoyl CoA -> Trans cis dodedec 2 6 dienoyl CoA in the cytosol. Cis trans isomerization  cis trans isomerization  3Z 6Z dodec dienoyl CoA, encoded by k141_107_91.
- S 3 hydroxy 6Z dodedecenyl CoA + NAD+ -> 3 oxo 6Z dodedecenyl CoA + H+ + NADH in the cytosol. 3 hydroxyacyl CoA dehydrogenase  3 oxo  6Z  dodedecenyl CoA, encoded by k141_107_91.
- 3 oxo 6Z dodedecenyl CoA + CoA -> Acetyl-CoA + 4 cis decenoyl CoA in the cytosol. Acetyl CoA C acyltransferase  4 cis decenoyl CoA, encoded by k141_107_90 or k141_153_34.
- 3 Hydroxy 4Z decenoyl CoA + NAD+ -> 3 oxo 4Z decenoyl CoA + H+ + NADH in the cytosol. 3 hydroxyacyl CoA dehydrogenase  3 oxo  4Z  decenyl CoA, encoded by k141_107_91.

Genes: k141_107_91, k141_238_16, k141_240_80, k141_302_75, k141_260_9, k141_106_112, k141_129_3, k141_19_18, k141_219_22, k141_45_1, k141_81_52, k141_19_13, k141_294_23, k141_243_54, k141_107_90, k141_153_34